One subsystem of S26_minglc_871_04-11-2021 (andreas-wagner-uzh/community-assembly-2022), a genome-scale metabolic model of an organism or community that the file does not name: 7 reactions.
The model file names no subsystems; reactions are grouped by the subsystem or pathway that their identifiers have in BiGG, VMH, KEGG or MetaCyc, so a group may be only a fragment of its pathway.

- Glyceraldehyde3-phosphate <-> Glycerone-phosphate in the cytosol. D-Glyceraldehyde-3-phosphate ketol-isomerase, no gene assigned.
- H2O + 1,6-di-O-phosphonato-beta-D-fructofuranose -> Phosphate + 6-O-phosphonato-beta-D-fructofuranose in the cytosol. D-fructose 1,6-diphosphatase, no gene assigned.
- NAD + lac-L <-> NADH + Pyruvate + H+ in the cytosol. (S)-Lactate:NAD+ oxidoreductase, no gene assigned.
- H2O + Glucose-1-phosphate -> Phosphate + ALPHA-D-GLUCOSE in the cytosol. Glucose-1-phosphatase, no gene assigned.
- H2O + DPG <-> Phosphate + 3pg in the cytosol. 3-Phospho-D-glycerate 1,2-phosphomutase, no gene assigned.
- Oxaloacetate + ITP -> CO2 + Phosphoenolpyruvate + IDP in the cytosol. ITP:oxaloacetate carboxy-lyase (transphosphorylating), no gene assigned.
- Glucose-1-phosphate <-> 6-O-phosphonato-alpha-D-glucopyranose in the cytosol. alpha-D-Glucose 1-phosphate 1,6-phosphomutase, no gene assigned.

Subsystem: Glycolysis / Gluconeogenesis